KBase model GCF_000020145.1: Arginine and proline metabolism
Organism: Elusimicrobium minutum Pei191
9 reactions and 5 genes.
The model file names no subsystems; reactions are grouped by the subsystem or pathway that their identifiers have in BiGG, VMH, KEGG or MetaCyc, so a group may be only a fragment of its pathway.

reaction | equation | compartment | EC | gene rule | PMID
ATP:L-glutamate 5-phosphotransferase | ATP + L-Glutamate <=> ADP + L-Glutamyl 5-phosphate | cytosol | 2.7.2.11 | EMIN_RS07025 | -
L-glutamate-5-semialdehyde:NADP+ 5-oxidoreductase (phosphorylating) | NADPH + H+ + L-Glutamyl 5-phosphate => NADP + Phosphate + L-Glutamate5-semialdehyde | cytosol | 1.2.1.41 | EMIN_RS07030 | -
L-glutamate 5-semialdehyde dehydratase (spontaneous) | L-Glutamate5-semialdehyde => H2O + H+ + 1-Pyrroline-5-carboxylate | cytosol | - | - | -
L-Proline:NADP+ 5-oxidoreductase | NADP + L-Proline <=> NADPH + 2 H+ + 1-Pyrroline-5-carboxylate | cytosol | 1.5.1.2 | EMIN_RS07035 | -
L-Proline:NAD+ 5-oxidoreductase | NAD + L-Proline <=> NADH + 2 H+ + 1-Pyrroline-5-carboxylate | cytosol | 1.5.1.2 | EMIN_RS07035 | -
L-Ornithine:2-oxo-acid aminotransferase | L-Glutamate + L-Glutamate5-semialdehyde => 2-Oxoglutarate + Ornithine | cytosol | 2.6.1.13 | - | -
L-ornithine carboxy-lyase (putrescine-forming) | Ornithine + H+ => CO2 + Putrescine | cytosol | 4.1.1.17 | EMIN_RS05160 | -
Carbamoyl-phosphate:L-ornithine carbamoyltransferase | Ornithine + Carbamoylphosphate => Phosphate + H+ + Citrulline | cytosol | 2.1.3.3 | - | -
Agmatine amidinohydrolase | H2O + Agmatine => Urea + Putrescine | cytosol | 3.5.3.11 | EMIN_RS07855 | -

Genes: EMIN_RS07025, EMIN_RS05160, EMIN_RS07035, EMIN_RS07855, EMIN_RS07030